Pathway: Pyruvate metabolism - Serratia sp. NGAS9
KEGG pathway sern00620
Organism: Serratia sp. NGAS9 (Prokaryotes > Bacteria > Enterobacteria > Serratia)
Genes are placed on KEGG's reference pathway by orthology. The organism may not use every step.
Only part of this genome's gene assignments is listed here.
Class: Metabolism > Carbohydrate metabolism

Pyruvate oxidation, pyruvate => acetyl-CoA (module M00307, complete in this genome):
Step 1: Pyruvate + Thiamin diphosphate => 2-(alpha-Hydroxyethyl)thiamine diphosphate. Pyruvate + Thiamin diphosphate <=> 2-(alpha-Hydroxyethyl)thiamine diphosphate + CO2 (R00014, EC 1.2.4.1). Catalysed by pyruvate dehydrogenase E1 component: aceE (GUC32_14960), aceE (GUC32_20615).
Step 2: 2-(alpha-Hydroxyethyl)thiamine diphosphate + Enzyme N6-(lipoyl)lysine <=> [Dihydrolipoyllysine-residue acetyltransferase] S-acetyldihydrolipoyllysine + Thiamin diphosphate (R03270, EC 1.2.4.1). Catalysed by pyruvate dehydrogenase E1 component: aceE.
Step 3: [Dihydrolipoyllysine-residue acetyltransferase] S-acetyldihydrolipoyllysine <=> Acetyl-CoA + Enzyme N6-(dihydrolipoyl)lysine. Acetyl-CoA + Enzyme N6-(dihydrolipoyl)lysine <=> CoA + [Dihydrolipoyllysine-residue acetyltransferase] S-acetyldihydrolipoyllysine (R02569, EC 2.3.1.12). Catalysed by pyruvate dehydrogenase E2 component (dihydrolipoyllysine-residue acetyltransferase): aceF (GUC32_20610).
- Alternative to steps 1-3: Pyruvate => Acetyl-CoA. Pyruvate + CoA + NAD+ <=> Acetyl-CoA + CO2 + NADH + H+ (R00209, EC 1.2.1.104). Catalysed by pyruvate dehydrogenase E1 component: aceE; dihydrolipoyl dehydrogenase: lpdA (GUC32_20605); pyruvate dehydrogenase E2 component (dihydrolipoyllysine-residue acetyltransferase): aceF. Alternatively: 2 Reduced ferredoxin + Acetyl-CoA + CO2 + 2 H+ <=> 2 Oxidized ferredoxin + Pyruvate + CoA (R01196, EC 1.2.7.1). Catalysed by pyruvate-ferredoxin/flavodoxin oxidoreductase: nifJ (GUC32_12770). Alternatively: Pyruvate + CoA + Oxidized flavodoxin <=> Acetyl-CoA + CO2 + Reduced flavodoxin (R10866, EC 1.2.8.1). Catalysed by pyruvate-ferredoxin/flavodoxin oxidoreductase: nifJ.
Step 4: Enzyme N6-(dihydrolipoyl)lysine <=> Enzyme N6-(lipoyl)lysine. Enzyme N6-(dihydrolipoyl)lysine + NAD+ <=> Enzyme N6-(lipoyl)lysine + NADH + H+ (R07618, EC 1.8.1.4). Catalysed by dihydrolipoyl dehydrogenase: lpdA.

CAM (Crassulacean acid metabolism), dark (module M00168, complete in this genome):
Step 1: Phosphoenolpyruvate + CO2 => Oxaloacetate. Orthophosphate + Oxaloacetate <=> H2O + Phosphoenolpyruvate + CO2 (R00345, EC 4.1.1.31). Catalysed by phosphoenolpyruvate carboxylase: GUC32_23590.
Step 2: Oxaloacetate <=> (S)-Malate. (S)-Malate + NAD+ <=> Oxaloacetate + NADH + H+ (R00342, EC 1.1.1.37). Catalysed by malate dehydrogenase: mdh (GUC32_01975).

Further reactions:
- (S)-Malate <=> Pyruvate + CO2. (S)-Malate + NADP+ <=> Pyruvate + CO2 + NADPH + H+ (R00216, EC 1.1.1.40). Catalysed by malate dehydrogenase (oxaloacetate-decarboxylating)(NADP+): GUC32_17870.
- Phosphoenolpyruvate => Pyruvate. ATP + Pyruvate <=> ADP + Phosphoenolpyruvate (R00200, EC 2.7.1.40). Catalysed by pyruvate kinase: pykF (GUC32_10760), pyk (GUC32_13680).
- Acetyl-CoA + Formate <=> Pyruvate. Acetyl-CoA + Formate <=> CoA + Pyruvate (R00212, EC 2.3.1.54). Catalysed by formate C-acetyltransferase: pflB (GUC32_08375).
- Acetate <=> Acetyl adenylate. ATP + Acetate <=> Diphosphate + Acetyl adenylate (R00316, EC 6.2.1.1). Catalysed by acetyl-CoA synthetase: acs (GUC32_01440).
- Acetyl adenylate <=> Acetyl-CoA. Acetyl adenylate + CoA <=> AMP + Acetyl-CoA (R00236, EC 6.2.1.1). Catalysed by acetyl-CoA synthetase: acs.
- Acetyl-CoA => (S)-Malate. (S)-Malate + CoA <=> Acetyl-CoA + H2O + Glyoxylate (R00472, EC 2.3.3.9). Catalysed by malate synthase: aceB (GUC32_22275).
- (S)-Malate <=> Pyruvate. (S)-Malate + NAD+ <=> Pyruvate + CO2 + NADH + H+ (R00214, EC 1.1.1.38). Catalysed by malate dehydrogenase (oxaloacetate-decarboxylating): maeA (GUC32_07400).
- Pyruvate => Acetate. Pyruvate + Ubiquinone + H2O <=> Acetate + Ubiquinol + CO2 (R03145, EC 1.2.5.1). Catalysed by pyruvate dehydrogenase (quinone): poxB (GUC32_08245).
- Acetyl-CoA => Malonyl-CoA. ATP + Acetyl-CoA + HCO3- <=> ADP + Orthophosphate + Malonyl-CoA (R00742, EC 6.4.1.2). Catalysed by acetyl-CoA carboxylase, biotin carboxylase subunit: accC (GUC32_21870); acetyl-CoA carboxylase carboxyl transferase subunit beta: accD (GUC32_17160); acetyl-CoA carboxylase biotin carboxyl carrier protein: accB (GUC32_21865).
- Acetyl-CoA => alpha-Isopropylmalate. alpha-Isopropylmalate + CoA <=> Acetyl-CoA + 3-Methyl-2-oxobutanoic acid + H2O (R01213, EC 2.3.3.13). Catalysed by 2-isopropylmalate synthase: leuA (GUC32_03380), leuA (GUC32_09120).
- Oxaloacetate <=> Phosphoenolpyruvate. ATP + Oxaloacetate <=> ADP + Phosphoenolpyruvate + CO2 (R00341, EC 4.1.1.49). Catalysed by phosphoenolpyruvate carboxykinase (ATP): pckA (GUC32_10275), pckA (GUC32_22850).
- Phosphoenolpyruvate => Pyruvate. Nucleoside triphosphate + Pyruvate <=> NDP + Phosphoenolpyruvate (R02320, EC 2.7.1.40). Catalysed by pyruvate kinase: pykF, pyk.
- (S)-Malate <=> Fumarate. (S)-Malate <=> Fumarate + H2O (R01082, EC 4.2.1.2). Catalysed by fumarate hydratase, class II: fumC (GUC32_11145).
- Fumarate => Succinate. Quinone + Succinate <=> Hydroquinone + Fumarate (R02164, EC 1.3.5.1). Catalysed by succinate dehydrogenase flavoprotein subunit: frdA (GUC32_01700); succinate dehydrogenase iron-sulfur subunit: GUC32_01695; succinate dehydrogenase subunit C: frdC (GUC32_01690); succinate dehydrogenase subunit D: frdD (GUC32_01685).
- (S)-Malate <=> Oxaloacetate. (S)-Malate + FAD <=> Oxaloacetate + FADH2 (R01257, EC 1.1.5.4). Catalysed by malate dehydrogenase (quinone): mqo (GUC32_07185).
- (S)-Lactate => Pyruvate. (S)-Lactate + 2 Ferricytochrome c <=> Pyruvate + 2 Ferrocytochrome c + 2 H+ (R00196, EC 1.1.2.3). Catalysed by L-lactate dehydrogenase (cytochrome): lldD (GUC32_19810).
- Acetaldehyde <=> Acetyl-CoA. Acetaldehyde + CoA + NAD+ <=> Acetyl-CoA + NADH + H+ (R00228, EC 1.2.1.10). Catalysed by acetaldehyde dehydrogenase / alcohol dehydrogenase: adhE (GUC32_13340).
- Acetaldehyde <=> Acetate. Acetaldehyde + NAD+ + H2O <=> Acetate + NADH + H+ (R00710, EC 1.2.1.3). Catalysed by alcohol / (R,R)-butanediol / aldehyde dehydrogenase: GUC32_12000.
- Acetaldehyde <=> Acetate. Acetaldehyde + NADP+ + H2O <=> Acetate + NADPH + H+ (R00711, EC 1.2.1.-). Catalysed by aldehyde dehydrogenase: GUC32_11790.
- Ethanol <=> Acetaldehyde. Ethanol + NAD+ <=> Acetaldehyde + NADH + H+ (R00754, EC 1.1.1.1). Catalysed by acetaldehyde dehydrogenase / alcohol dehydrogenase: adhE; alcohol dehydrogenase, propanol-preferring: adhP (GUC32_11785); alcohol / (R,R)-butanediol / aldehyde dehydrogenase: GUC32_12000.
- (R)-Lactaldehyde <=> Methylglyoxal. (R)-Lactaldehyde + NAD+ <=> Methylglyoxal + NADH + H+ (R02527, EC 1.1.1.79). Catalysed by glyoxylate/hydroxypyruvate reductase: ghrA (GUC32_09455).
- Methylglyoxal => (R)-Lactate. (R)-Lactate <=> Methylglyoxal + H2O (R09796, EC 4.2.1.130). Catalysed by D-lactate dehydratase / protein deglycase: hchA (GUC32_16095).

Other genes on the map:
- ghrB (GUC32_00090): glyoxylate/hydroxypyruvate/2-ketogluconate reductase [K00090; EC 1.1.1.79, 1.1.1.81, 1.1.1.215]

Modules complete in this genome:
- CAM (Crassulacean acid metabolism), dark (M00168)
- Pyruvate oxidation, pyruvate => acetyl-CoA (M00307)
